Valine, leucine and isoleucine biosynthesis in Tropheryma whipplei (strain Twist)
Subsystem of Path2Models BMID000000140328, a genome-scale metabolic model of Tropheryma whipplei (strain Twist). It holds 16 reactions and 6 genes.
The model assigns no subsystems; reactions are grouped by the KEGG pathway of their KEGG reaction, so a group may be only a fragment of its pathway. Arrows are two-way because the pipeline did not curate directions.

1. 2-Acetolactate methylmutase, EC 1.1.1.86, 5.4.99.3
   3-hydroxy-3-methyl-2-oxobutanoate ⇌ 2-acetyllactate  (intracellular)
   Genes: TWT207
   KEGG R03052, R05071

2. pyruvate:pyruvate acetaldehydetransferase (decarboxylating), EC 2.2.1.6, 4.1.3.18
   H(+) + 2 pyruvate ⇌ CO(2) + 2-acetyllactate  (intracellular)
   Genes: TWT205 or TWT206
   KEGG R00006, R00226

3. pyruvate:2-oxobutanoate acetaldehydetransferase (decarboxylating), EC 2.2.1.6, 4.1.3.18
   H(+) + 2-oxobutanoate + pyruvate ⇌ (S)-2-hydroxy-2-ethyl-3-oxobutanoate + CO(2)  (intracellular)
   Genes: TWT205 or TWT206
   KEGG R08648

4. (S)-2-Aceto-2-hydroxybutanoate:NADP+ oxidoreductase (isomerizing), EC 1.1.1.86, 5.4.99.3
   (S)-2-hydroxy-2-ethyl-3-oxobutanoate ⇌ (R)-3-hydroxy-3-methyl-2-oxopentanoate  (intracellular)
   Genes: TWT207
   KEGG R05069

5. (R)-2,3-Dihydroxy-3-methylpentanoate:NADP+ oxidoreductase (isomerizing), EC 1.1.1.86
   H(+) + (R)-3-hydroxy-3-methyl-2-oxopentanoate + NADPH ⇌ (2R,3R)-2,3-dihydroxy-3-methylpentanoate + NADP(+)  (intracellular)
   Genes: TWT207
   KEGG R05068

6. (R)-2,3-Dihydroxy-3-methylpentanoate hydro-lyase, EC 4.2.1.9
   H2O + (S)-3-methyl-2-oxovalerate ⇌ (2R,3R)-2,3-dihydroxy-3-methylpentanoate  (intracellular)
   Genes: TWT204
   KEGG R05070

7. (R)-2,3-Dihydroxy-3-methylbutanoate:NADP+ oxidoreductase (isomerizing), EC 1.1.1.86
   H(+) + 3-hydroxy-3-methyl-2-oxobutanoate + NADPH ⇌ NADP(+) + 2,3-dihydroxy-3-methylbutanoate  (intracellular)
   Genes: TWT207
   KEGG R04440

8. 2,3-Dihydroxy-3-methylbutanoate hydro-lyase, EC 4.2.1.9
   2,3-dihydroxy-3-methylbutanoate ⇌ H2O + 3-methyl-2-oxobutanoate  (intracellular)
   Genes: TWT204
   KEGG R01209, R04441

9. L-Valine:2-oxoglutarate aminotransferase, EC 2.6.1.42, 2.6.1.6
   3-methyl-2-oxobutanoate + L-glutamate ⇌ L-valine zwitterion + 2-oxoglutarate  (intracellular)
   Genes: TWT208
   KEGG R01214

10. L-Isoleucine:2-oxoglutarate aminotransferase, EC 2.6.1.42, 2.6.1.67
   2-oxoglutarate + L-isoleucine zwitterion ⇌ (S)-3-methyl-2-oxovalerate + L-glutamate  (intracellular)
   Genes: TWT208
   KEGG R02199

11. L-Isoleucine:NAD+ oxidoreductase(deaminating), EC 1.4.1.9
   H2O + L-isoleucine zwitterion + NAD(+) ⇌ H(+) + NADH(2-) + NH4(+) + (S)-3-methyl-2-oxovalerate  (intracellular)
   Genes: TWT208
   KEGG R02196

12. L-leucine:NAD+ oxidoreductase (deaminating), EC 1.4.1.9
   H(+) + NADH(2-) + NH4(+) + 4-methyl-2-oxopentanoate ⇌ L-leucine zwitterion + H2O + NAD(+)  (intracellular)
   Genes: TWT208
   KEGG R01088

13. L-Leucine:2-oxoglutarate aminotransferase, EC 2.6.1.42, 2.6.1.6, 2.6.1.67
   4-methyl-2-oxopentanoate + L-glutamate ⇌ L-leucine zwitterion + 2-oxoglutarate  (intracellular)
   Genes: TWT208
   KEGG R01090

14. L-Valine:NAD+ oxidoreductase(deaminating), EC 1.4.1.23, 1.4.1.9
   H(+) + NADH(2-) + NH4(+) + 3-methyl-2-oxobutanoate ⇌ L-valine zwitterion + H2O + NAD(+)  (intracellular)
   Genes: TWT208
   KEGG R01434

15. L-Valine:pyruvate aminotransferase, EC 2.6.1.66
   3-methyl-2-oxobutanoate + L-alanine zwitterion ⇌ L-valine zwitterion + pyruvate  (intracellular)
   Genes: TWT208
   KEGG R01215

16. L-threonine ammonia-lyase (2-oxobutanoate-forming), EC 4.3.1.19
   NH4(+) + 2-oxobutanoate ⇌ L-threonine zwitterion  (intracellular)
   Genes: TWT681
   KEGG R00996

Genes: TWT681, TWT208, TWT207, TWT204, TWT205, TWT206